Organism: Homo sapiens
Category: Metabolic

Reactions:
1. NADH + Dihydroxyacetone phosphate + Hydrogen Ion => NAD + Glycerol 3-phosphate; catalysed by Glycerol-3-phosphate dehydrogenase [NAD(+)], cytoplasmic (GPD1)
2. Octanoyl-CoA + Glycerol 3-phosphate => Coenzyme A + LPA(8:0/0:0); catalysed by Glycerol-3-phosphate acyltransferase 1, mitochondrial (GPAM)
3. LPA(8:0/0:0) + Isononadecanoyl-CoA => Coenzyme A + PA(8:0/i-19:0); catalysed by 1-acyl-sn-glycerol-3-phosphate acyltransferase alpha (AGPAT1)
4. Water + PA(8:0/i-19:0) => DG(8:0/i-19:0/0:0) + Phosphate; catalysed by Phosphatidate phosphatase LPIN1 (LPIN1)
5. Isododecanoyl-CoA + DG(8:0/i-19:0/0:0) => Coenzyme A + TG(8:0/i-19:0/i-12:0); catalysed by Diacylglycerol O-acyltransferase 1 (DGAT1)

Linked pathways:
Glycolysis via Dihydroxyacetone phosphate

Proteins:
Glycerol-3-phosphate acyltransferase 1, mitochondrial (GPAM, Q9HCL2); Glycerol-3-phosphate dehydrogenase [NAD(+)], cytoplasmic (GPD1, P21695); 1-acyl-sn-glycerol-3-phosphate acyltransferase alpha (AGPAT1, Q99943); Diacylglycerol O-acyltransferase 1 (DGAT1, O75907); Phosphatidate phosphatase LPIN1 (LPIN1, Q14693)

Metabolites:
Coenzyme A; DG(8:0/i-19:0/0:0); Dihydroxyacetone phosphate; Glycerol 3-phosphate; Hydrogen Ion; Isododecanoyl-CoA; Isononadecanoyl-CoA; LPA(8:0/0:0); NAD; NADH; Octanoyl-CoA; PA(8:0/i-19:0); Phosphate; TG(8:0/i-19:0/i-12:0); Water

Summary:
A triglyceride (TG, triacylglycerol, TAG, or triacylglyceride) is an ester derived from glycerol and three fatty acids. Triglycerides are the main constituents of body fat in humans and other animals, as well as vegetable fat. They are also present in the blood to enable the bidirectional transference of adipose fat and blood glucose from the liver, and are a major component of human skin oils. (Wikipedia) De novo biosynthesis of triglycerides is also known as the phosphatidic acid pathway, and it is mainly associated with the liver and adipose tissue. All membrane-localized enzymes are coloured dark green in the image. First, dihydroxyacetone phosphate (or glycerone phosphate) from glycolysis is used by the cytosolic enzyme glycerol-3-phosphate dehydrogenase [NAD(+)] to synthesize sn-glycerol 3-phosphate. Second, the mitochondrial outer membrane enzyme glycerol-3-phosphate acyltransferase esterifies an acyl-group to the sn-1 position of sn-glycerol 3-phosphate to form 1-acyl-sn-glycerol 3-phosphate (lysophosphatidic acid or LPA). The next three steps are localized to the endoplasmic reticulum membrane. The enzyme 1-acyl-sn-glycerol-3-phosphate acyltransferase converts LPA into phosphatidic acid (1,2-diacyl-sn-glycerol 3-phosphate) by esterifying an acyl-group to the sn-2 position of the glycerol backbone. Next, magnesium-dependent phosphatidate phosphatase catalyzes the conversion of phosphatidic acid into diacylglycerol. Last, the enzyme diacylglycerol O-acyltransferase synthesizes triacylglycerol from diacylglycerol and a fatty acyl-CoA.

References:
PMID 18238778, PMID 21873652, PMID 16214399, PMID 8944226, PMID 24549054, PMID 7772607, PMID 14702039, PMID 17974005

Pathway: De Novo Triacylglycerol Biosynthesis TG(8:0/i-19:0/i-12:0) (SMP0037737, PW038640)